One subsystem of 386414.5 (emmamglass/ProbioticsAndWomensHealth), a genome-scale metabolic model of Hoylesella timonensis: 15 reactions and 9 genes.
The model file names no subsystems; reactions are grouped by the subsystem or pathway that their identifiers have in BiGG, VMH, KEGG or MetaCyc, so a group may be only a fragment of its pathway.
Gene identifiers with a prefix, such as pfus:ADJ77_02435, appear to be sequence matches in KEGG and can belong to other species.

1. 5-Formyltetrahydrofolate Cyclo-Ligase, EC 6.3.3.2
   5-Formyltetrahydrofolate + ATP => 5-10-Methenyltetrahydrofolate + ADP + Phosphate  (cytosol)
   Genes: pfus:ADJ77_02435

2. N2-Formyl-N1-(5-phospho-D-ribosyl)glycinamide formyltransferase, EC 2.1.2.2
   N-Formyl-GAR + 2 H+ + Tetrahydrofolate <=> GAR + H2O + 5-10-Methenyltetrahydrofolate  (cytosol)
   Genes: pru:PRU_2043

3. 5-Formiminotetrahydrofolate ammonia-lyase (cyclizing), EC 4.3.1.4
   5-Formiminotetrahydrofolate + 2 H+ <=> NH3 + 5-10-Methenyltetrahydrofolate  (cytosol)
   Genes: pit:PIN17_A1822

4. Methenyltetrahydrofolate Cyclohydrolase, EC 3.5.4.9
   H+ + 10-Formyltetrahydrofolate <=> H2O + 5-10-Methenyltetrahydrofolate  (cytosol)
   Genes: pru:PRU_1152

5. Methylenetetrahydrofolate Dehydrogenase (Nadp+), EC 1.5.1.5
   NADPH + 5-10-Methenyltetrahydrofolate <=> NADP + 5-10-Methylenetetrahydrofolate  (cytosol)
   Genes: pru:PRU_1152

6. RXN-6321, EC 2.1.2.10
   H+ + 5-Formyltetrahydrofolate => H2O + 5-10-Methenyltetrahydrofolate  (cytosol)
   Genes: peo:AS203_07175

7. 5-Formyltetrahydrofolate:L-glutamate N-formiminotransferase, EC 2.1.2.5
   L-Glutamate + 5-Formyltetrahydrofolate => N-Formyl-L-glutamate + H+ + Tetrahydrofolate  (cytosol)
   Genes: pit:PIN17_A1822

8. 10-Formyltetrahydrofolate:L-methionyl-tRNA N-formyltransferase, EC 2.1.2.9
   L-Methionyl-tRNA + 10-Formyltetrahydrofolate <=> N-Formylmethionyl-tRNA + H+ + Tetrahydrofolate  (cytosol)
   Genes: pru:PRU_0234 or thep:DYI95_004580

9. 5,6,7,8-Tetrahydrofolate:Nadp+ Oxidoreductase, EC 1.5.1.3
   Folate + 2 NADPH + 2 H+ <=> 2 NADP + Tetrahydrofolate  (cytosol)
   Genes: peo:AS203_04925

10. 5,6,7,8-tetrahydrofolate:NADP+ oxidoreductase, EC 1.5.1.3
   NADP + Tetrahydrofolate <=> NADPH + H+ + Dihydrofolate  (cytosol)
   Genes: peo:AS203_04925

11. Dihydrofolate:NAD+ oxidoreductase, EC 1.5.1.3
   Dihydrofolate + NAD <=> NADH + H+ + Folate  (cytosol)
   Genes: peo:AS203_04925

12. 5,6,7,8-Tetrahydrofolate:NAD+ oxidoreductase, EC 1.5.1.3
   2 NAD + Tetrahydrofolate <=> 2 NADH + 2 H+ + Folate  (cytosol)
   Genes: peo:AS203_04925

13. Dihydrofolate:NADP+ oxidoreductase, EC 1.5.1.3
   NADP + Dihydrofolate <=> NADPH + H+ + Folate  (cytosol)
   Genes: peo:AS203_04925

14. 5,6,7,8-Tetrahydrofolate:NAD+ oxidoreductase, EC 1.5.1.3
   NADH + H+ + Dihydrofolate <=> NAD + Tetrahydrofolate  (cytosol)
   Genes: peo:AS203_04925

15. Formate--Tetrahydrofolate Ligase, EC 6.3.4.3
   ATP + Formate + Tetrahydrofolate <=> ADP + Phosphate + 10-Formyltetrahydrofolate  (cytosol)
   Genes: pdt:Prede_0959

Genes: pfus:ADJ77_02435, peo:AS203_07175, pru:PRU_0234, thep:DYI95_004580, peo:AS203_04925, pru:PRU_2043, pit:PIN17_A1822, pru:PRU_1152, pdt:Prede_0959

Subsystem: One carbon pool by folate